Lreu_LR18 (Lactobacillus_reuteri_MM41A_GEM): genome-scale metabolic model of Limosilactobacillus reuteri

The model has 1046 reactions, 932 metabolites and 1015 genes. Metabolites by compartment: cytosol 774, extracellular space 105, default 53.
The model file names no subsystems; reactions are grouped by the subsystem or pathway that their identifiers have in BiGG, VMH, KEGG or MetaCyc, so a group may be only a fragment of its pathway.

Subsystems (reactions, genes):
- Transport: 114, 210
- Reactions with no subsystem: 108, 131
- Exchange and demand reactions: 105, 0
- Cofactor and Prosthetic Group Biosynthesis: 101, 108
- Nucleotide Salvage Pathway: 89, 74
- Cell Envelope Biosynthesis: 88, 40
- Alternate Carbon Metabolism: 53, 104
- Transport, extracellular: 39, 23
- Membrane Lipid Metabolism: 25, 26
- Glycerophospholipid metabolism: 25, 11
- Purine and Pyrimidine Biosynthesis: 22, 36
- tRNA charging: 19, 24
- Methionine Metabolism: 17, 21
- Tyrosine, Tryptophan, and Phenylalanine Metabolism: 16, 24
- Amino Acid Metabolism: 15, 13
- Threonine and Lysine Metabolism: 15, 20
- Glycolysis / Gluconeogenesis: 15, 52
- Arginine and proline metabolism: 14, 20
- Folate Metabolism: 11, 15
- Citric Acid Cycle: 9, 23
- Pentose phosphate pathway: 8, 15
- Oxidative Phosphorylation: 8, 15
- Alanine and Aspartate Metabolism: 7, 11
- Sterol Biosynthesis: 7, 5
- Glycine and Serine Metabolism: 6, 14
- Peptidoglycan Metabolism: 6, 4
- Pyruvate metabolism: 5, 20
- Carbohydrates and related molecules: 5, 4
- Anaplerotic Reactions: 5, 10
- Nitrogen metabolism: 4, 7
- Cysteine Metabolism: 4, 8
- Purine metabolism: 4, 7
- Metabolite Repair: 4, 2
- Butanoate metabolism: 3, 1
- Nucleotide Metabolism: 3, 5
- Glycerolipid metabolism: 3, 9
- Methylglyoxal Metabolism: 3, 6
- Fatty Acid Metabolism: 3, 1
- Pyrimidine metabolism: 3, 2
- Valine, leucine and isoleucine degradation: 3, 4
- Porphyrin and chlorophyll metabolism: 3, 4
- Valine, leucine, and isoleucine metabolism: 2, 7
- Carbohydrate Metabolism: 2, 3
- Nucleotides and nucleic acids: 2, 3
- Vitamins and Cofactor Biosynthesis: 2, 2
- Thiamine metabolism: 2, 4
- Membrane bioenergetics: 2, 9
- Amino acids and related molecules: 2, 3
- Cholesterol metabolism: 2, 3
- Teichoic acid biosynthesis: 2, 2
- Galactose metabolism: 2, 2
- Lipopolysaccharide Biosynthesis / Recycling: 2, 2
- Glutamate metabolism: 2, 3
- Histidine metabolism: 2, 4
- Starch and sucrose metabolism: 2, 7
- Transport of unknown mechanism: 1, 0
- Riboflavin metabolism: 1, 3
- IMP Biosynthesis: 1, 3
- 1 2 Propanediol Catabolism: 1, 2
- Peptidoglycan biosynthesis: 1, 2
- Coenzymes and prosthetic groups: 1, 1
- ATP-driven transport: 1, 2
- Biomass and maintenance functions: 1, 2
- Transport, Inner Membrane: 1, 16
- Benzoate degradation: 1, 2
- Folate biosynthesis: 1, 1
- Putative Transporters: 1, 1
- Glyoxylate Metabolism: 1, 1
- Nicotinate and nicotinamide metabolism: 1, 2
- Aromatic Compounds Degradation, Nicotinic acid pathway: 1, 1
- Fructose and mannose metabolism: 1, 1
- PEP-dependent transporter: 1, 8
- Selenoamino acid metabolism: 1, 3
- Transport, Outer Membrane Porin: 1, 1
- Tryptophan metabolism: 1, 3
- Polyprenyl Metabolism: 1, 1

Biomass reaction Biomass equation LLA specific: 0.0064 capsular polysaccharide linkage unit LRE specific [default] + 0.00074 DNA composition lactis specific [cytosol] + 0.00015 Lipoteichoic acid n16 with 0 38 ala and 062 gal [cytosol] + 0.119 Peptidoglycan [cytosol] + 0.004201 Protein for biomass lactis specific v3 [cytosol] + 0.00329 RNA biosynthesis lactis [cytosol] + 39.4 ATP [cytosol] + 0.000138 Cardiolipin lactis specific [cytosol] + 0.0002 Coenzyme A [cytosol] + 9.6e-05 Diglucosyl 1 2 diacylglycerol [cytosol] + 39.4 H2O [cytosol] + 1.3e-05 1 lysyl phosphatidyl glycerol LRE specific [default] + 1.3e-05 Monoglucosyl 1 2 diacylglycerol [cytosol] + 0.002 Nicotinamide adenine dinucleotide [cytosol] + 6.1e-05 Phospatidylglycerol Lactis specific [cytosol] + 1e-05 5,6,7,8-Tetrahydrofolate [cytosol] + 1e-05 Thiamine diphosphate [cytosol] + 0.0002 Undecaprenyl diphosphate [cytosol] => 39.4 ADP [cytosol] + 39.4 H+ [cytosol] + 39.4 Phosphate [cytosol]

Biomass reaction Biomass equation LLA specific: 0.0064 capsular polysaccharide linkage unit LRE specific [default] + 0.00074 DNA composition lactis specific [cytosol] + 0.00015 Lipoteichoic acid n16 with 0 38 ala and 062 gal [cytosol] + 0.119 Peptidoglycan [cytosol] + 0.004201 Protein for biomass lactis specific v3 [cytosol] + 0.00329 RNA biosynthesis lactis [cytosol] + 0.000138 Cardiolipin lactis specific [cytosol] + 0.0002 Coenzyme A [cytosol] + 9.6e-05 Diglucosyl 1 2 diacylglycerol [cytosol] + H2O [cytosol] + 1.3e-05 1 lysyl phosphatidyl glycerol LRE specific [default] + 1.3e-05 Monoglucosyl 1 2 diacylglycerol [cytosol] + 0.002 Nicotinamide adenine dinucleotide [cytosol] + 6.1e-05 Phospatidylglycerol Lactis specific [cytosol] + 1e-05 5,6,7,8-Tetrahydrofolate [cytosol] + 1e-05 Thiamine diphosphate [cytosol] + 0.0002 Undecaprenyl diphosphate [cytosol] =>